pseudomodel (karthik1290/Metrec): Threonine and Lysine Metabolism
Organism: Pseudomonas aeruginosa PAO1
14 reactions and 20 genes.

1. aspartate kinase, EC 2.7.2.4
   ATP + L-Aspartate <=> ADP + 4-Phospho-L-aspartate  (cytoplasm or cytosol)
   Genes: lysC

2. aspartate-semialdehyde dehydrogenase, EC 1.2.1.11
   L-Aspartate 4-semialdehyde + Nicotinamide adenine dinucleotide phosphate + Phosphate <=> H+ + Nicotinamide adenine dinucleotide phosphate - reduced + 4-Phospho-L-aspartate  (cytoplasm or cytosol)
   Genes: PA3116 or asd

3. homoserine dehydrogenase (NADPH), EC 1.1.1.3
   Nicotinamide adenine dinucleotide phosphate + L-Homoserine <=> H+ + L-Aspartate 4-semialdehyde + Nicotinamide adenine dinucleotide phosphate - reduced  (cytoplasm or cytosol)
   Genes: hom

4. dihydrodipicolinate synthase, EC 4.2.1.52
   L-Aspartate 4-semialdehyde + Pyruvate => 2 H2O + H+ + 2,3-Dihydrodipicolinate  (cytoplasm or cytosol)
   Genes: PA0223 or PA1254 or PA4188 or dapA

5. dihydrodipicolinate reductase (NADPH), EC 1.3.1.26
   H+ + Nicotinamide adenine dinucleotide phosphate - reduced + 2,3-Dihydrodipicolinate => Nicotinamide adenine dinucleotide phosphate + 2,3,4,5-Tetrahydrodipicolinate  (cytoplasm or cytosol)
   Genes: dapB

6. tetrahydropicolinate succinylase, EC 2.3.1.117
   H2O + Succinyl-CoA + 2,3,4,5-Tetrahydrodipicolinate => Coenzyme A + N-Succinyl-2-L-amino-6-oxoheptanedioate  (cytoplasm or cytosol)
   Genes: dapD

7. succinyldiaminopimelate transaminase, EC 2.6.1.17
   2-Oxoglutarate + N-Succinyl-LL-2,6-diaminoheptanedioate <=> L-Glutamate + N-Succinyl-2-L-amino-6-oxoheptanedioate  (cytoplasm or cytosol)
   Genes: PA3659

8. homoserine kinase, EC 2.7.1.39
   ATP + L-Homoserine => H+ + ADP + O-Phospho-L-homoserine  (cytoplasm or cytosol)
   Genes: thrH or thrB

9. threonine synthase, EC 4.2.3.1
   H2O + O-Phospho-L-homoserine => Phosphate + L-Threonine  (cytoplasm or cytosol)
   Genes: thrC

10. threonine aldolase, EC 4.1.2.5
   L-Threonine <=> Acetaldehyde + Glycine  (cytoplasm or cytosol)
   Genes: ltaA or PA0902

11. succinyl-diaminopimelate desuccinylase, EC 3.5.1.18
   H2O + N-Succinyl-LL-2,6-diaminoheptanedioate => LL-2,6-Diaminoheptanedioate + Succinate  (cytoplasm or cytosol)
   Genes: dapE

12. diaminopimelate epimerase, EC 5.1.1.7
   LL-2,6-Diaminoheptanedioate <=> meso-2,6-Diaminoheptanedioate  (cytoplasm or cytosol)
   Genes: dapF

13. diaminopimelate decarboxylase, EC 4.1.1.20
   H+ + meso-2,6-Diaminoheptanedioate => CO2 + L-Lysine  (cytoplasm or cytosol)
   Genes: lysA

14. lysine decarboxylase, EC 4.1.1.18
   H+ + L-Lysine => CO2 + 1,5-Diaminopentane  (cytoplasm or cytosol)
   Genes: ldcA